Cell Envelope Biosynthesis in an organism or community that the file does not name
Subsystem of SRR9222246.asm1 (Gibbons-Lab/2021_microbiome_course_data), a genome-scale metabolic model of an organism or community that the file does not name. It holds 40 reactions and 23 genes.
The model file names no subsystems; reactions are grouped by the subsystem or pathway that their identifiers have in BiGG, VMH, KEGG or MetaCyc, so a group may be only a fragment of its pathway.

reaction | equation | compartment | EC | gene rule | PMID
3-hydroxyacyl-[acyl-carrier-protein] dehydratase (n-C8:0) | (R)-3-Hydroxyoctanoyl-[acyl-carrier protein] → H2O + Trans-Oct-2-enoyl-[acyl-carrier protein] | cytosol | 2.3.1.-, 2.3.1.85, 2.3.1.86, 4.2.1.58, 4.2.1.59, 4.2.1.61 | k141_139_18 | -
Enoyl-[acyl-carrier-protein] reductase (NADH) (n-C8:0) | H+ + NADH + Trans-Oct-2-enoyl-[acyl-carrier protein] → NAD+ + Octanoyl-ACP (n-C8:0ACP) | cytosol | 2.3.1.- | k141_139_13 | -
Fatty-acyl-ACP hydrolase | H2O + Octanoyl-ACP (n-C8:0ACP) → Acyl carrier protein + H+ + Octanoate (n-C8:0) | cytosol | 3.1.2.21 | - | -
Acyl-[acyl-carrier-protein] synthetase  (n-C14:1) | Acyl carrier protein + ATP + Tetradecenoate (n-C14:1) → AMP + Diphosphate + Cis-tetradec-7-enoyl-[acyl-carrier protein] (n-C14:1) | cytosol | 6.2.1.20 | k141_170_28 or k141_18_28 | -
Acyl-[acyl-carrier-protein] synthetase  (n-C16:1) | Acyl carrier protein + ATP + Hexadecenoate (n-C16:1) → AMP + Cis-hexadec-9-enoyl-[acyl-carrier protein] (n-C16:1) + Diphosphate | cytosol | - | k141_170_28 or k141_18_28 | -
Acyl-[acyl-carrier-protein] synthetase  (n-C12:0) | Acyl carrier protein + ATP + Dodecanoate (n-C12:0) → AMP + Dodecanoyl-ACP (n-C12:0ACP) + Diphosphate | cytosol | 6.2.1. | k141_170_28 or k141_18_28 | -
Acyl-[acyl-carrier-protein] synthetase  (n-C8:0) | Acyl carrier protein + ATP + Octanoate (n-C8:0) → AMP + Octanoyl-ACP (n-C8:0ACP) + Diphosphate | cytosol | 6.2.1. | k141_170_28 or k141_18_28 | -
D-alanine-D-alanine ligase (reversible) | 2 D-Alanine + ATP ⇌ ADP + D-Alanyl-D-alanine + H+ + Phosphate | cytosol | 6.3.2.4 | k141_50_22 | -
UDP-N-acetylmuramoyl-L-alanyl-D-glutamyl-meso-2,6-diaminopimeloyl-D-alanyl-D-alanine synthetase | D-Alanyl-D-alanine + ATP + UDP-N-acetylmuramoyl-L-alanyl-D-gamma-glutamyl-meso-2,6-diaminopimelate → ADP + H+ + Phosphate + UDP-N-acetylmuramoyl-L-alanyl-D-glutamyl-meso-2,6-diaminopimeloyl-D-alanyl-D-alanine | cytosol | 6.3.2.10 | k141_50_14 | -
Phospho-N-acetylmuramoyl-pentapeptide-transferase (meso-2,6-diaminopimelate) | Undecaprenyl phosphate + UDP-N-acetylmuramoyl-L-alanyl-D-glutamyl-meso-2,6-diaminopimeloyl-D-alanyl-D-alanine → Undecaprenyl-diphospho-N-acetylmuramoyl-L-alanyl-D-glutamyl-meso-2,6-diaminopimeloyl-D-alanyl-D-alanine + UMP | cytosol | 2.7.8.13 | k141_26_48 | -
UDP-N-acetylglucosamine-N-acetylmuramyl-(pentapeptide)pyrophosphoryl-undecaprenol N-acetylglucosamine transferase | UDP-N-acetyl-D-glucosamine + Undecaprenyl-diphospho-N-acetylmuramoyl-L-alanyl-D-glutamyl-meso-2,6-diaminopimeloyl-D-alanyl-D-alanine → H+ + Undecaprenyl-diphospho-N-acetylmuramoyl-(N-acetylglucosamine)-L-ala-D-glu-meso-2,6-diaminopimeloyl-D-ala-D-ala + UDP | cytosol | 2.4.1.227 | k141_171_70 | -
Fatty-acid-CoA thioesterase (hexanoate) | H2O + Hexanoyl-CoA (n-C6:0CoA) → CoA + H+ + Hexanoate (n-C6:0) | cytosol | - | - | -
Fatty-acid-CoA ligase (dodecanoate transport via vectoral Co-A coupling) | ATP [cytosol] + CoA [cytosol] + Dodecanoate (n-C12:0) [periplasm] + H+ [periplasm] → AMP [cytosol] + Dodecanoyl-CoA (n-C12:0CoA) [cytosol] + H+ [cytosol] + Diphosphate [cytosol] | several | - | k141_18_28 | -
Fatty-acid-CoA thioesterase (dodecanoate) | Dodecanoyl-CoA (n-C12:0CoA) + H2O → CoA + Dodecanoate (n-C12:0) + H+ | cytosol | 3.1.2.2 | - | -
Fatty-acid-CoA ligase (tetradecanoate transport via vectoral Co-A coupling) | ATP [cytosol] + CoA [cytosol] + H+ [periplasm] + Tetradecanoate (n-C14:0) [periplasm] → AMP [cytosol] + H+ [cytosol] + Diphosphate [cytosol] + Tetradecanoyl-CoA (n-C14:0CoA) [cytosol] | several | - | k141_18_28 | -
Fatty-acid-CoA thioesterase (tetradecanoate) | H2O + Tetradecanoyl-CoA (n-C14:0CoA) → CoA + H+ + Tetradecanoate (n-C14:0) | cytosol | 3.1.2.2 | - | -
Fatty-acid-CoA ligase (tetradecenoate transport via vectoral Co-A coupling) | ATP [cytosol] + CoA [cytosol] + H+ [periplasm] + Tetradecenoate (n-C14:1) [periplasm] → AMP [cytosol] + H+ [cytosol] + Diphosphate [cytosol] + Tetradecenoyl-CoA (n-C14:1CoA) [cytosol] | several | - | k141_18_28 | -
Fatty-acid-CoA thioesterase (tetradecenoate) | H2O + Tetradecenoyl-CoA (n-C14:1CoA) → CoA + H+ + Tetradecenoate (n-C14:1) | cytosol | - | - | -
Fatty-acid-CoA ligase (hexadecanoate transport via vectoral Co-A coupling) | ATP [cytosol] + CoA [cytosol] + H+ [periplasm] + Hexadecanoate (n-C16:0) [periplasm] → AMP [cytosol] + H+ [cytosol] + Palmitoyl-CoA (n-C16:0CoA) [cytosol] + Diphosphate [cytosol] | several | - | k141_18_28 | -
Fatty-acid-CoA thioesterase (hexadecanoate) | H2O + Palmitoyl-CoA (n-C16:0CoA) → CoA + H+ + Hexadecanoate (n-C16:0) | cytosol | 3.1.2.2, 3.1.2.22 | - | -
Fatty-acid-CoA ligase (hexadecenoate transport via vectoral Co-A coupling) | ATP [cytosol] + CoA [cytosol] + H+ [periplasm] + Hexadecenoate (n-C16:1) [periplasm] → AMP [cytosol] + H+ [cytosol] + Hexadecenoyl-CoA (n-C16:1CoA) [cytosol] + Diphosphate [cytosol] | several | - | k141_18_28 | -
Fatty-acid-CoA thioesterase (hexadecenoate) | H2O + Hexadecenoyl-CoA (n-C16:1CoA) → CoA + H+ + Hexadecenoate (n-C16:1) | cytosol | - | - | -
Fatty-acid-CoA ligase (octadecanoate transport via vectoral Co-A coupling) | ATP [cytosol] + CoA [cytosol] + H+ [periplasm] + Octadecanoate (n-C18:0) [periplasm] → AMP [cytosol] + H+ [cytosol] + Diphosphate [cytosol] + Stearoyl-CoA (n-C18:0CoA) [cytosol] | several | - | k141_18_28 | -
Fatty-acid-CoA thioesterase (octadecanoate) | H2O + Stearoyl-CoA (n-C18:0CoA) → CoA + H+ + Octadecanoate (n-C18:0) | cytosol | 3.1.2.2 | - | -
Fatty-acid-CoA ligase (octadecenoate transport via vectoral Co-A coupling) | ATP [cytosol] + CoA [cytosol] + H+ [periplasm] + Octadecenoate (n-C18:1) [periplasm] → AMP [cytosol] + H+ [cytosol] + Octadecenoyl-CoA (n-C18:1CoA) [cytosol] + Diphosphate [cytosol] | several | - | k141_18_28 | -
Fatty-acid-CoA thioesterase (octadecenoate) | H2O + Octadecenoyl-CoA (n-C18:1CoA) → CoA + H+ + Octadecenoate (n-C18:1) | cytosol | - | - | -
Glucosamine-1-phosphate N-acetyltransferase | Acetyl-CoA + D-Glucosamine 1-phosphate → N-Acetyl-D-glucosamine 1-phosphate + CoA + H+ | cytosol | 2.3.1.157, 2.3.1.4 | k141_45_7 | -
UDP-N-acetylglucosamine diphosphorylase | N-Acetyl-D-glucosamine 1-phosphate + H+ + UTP → Diphosphate + UDP-N-acetyl-D-glucosamine | cytosol | 2.7.7.23 | k141_45_7 | -
UDP-N-acetylglucosamine 1-carboxyvinyltransferase | Phosphoenolpyruvate + UDP-N-acetyl-D-glucosamine → Phosphate + UDP-N-acetyl-3-O-(1-carboxyvinyl)-D-glucosamine | cytosol | 2.5.1.7 | k141_143_8 or k141_50_1 | -
UDP-N-acetylenolpyruvoylglucosamine reductase | H+ + NADPH + UDP-N-acetyl-3-O-(1-carboxyvinyl)-D-glucosamine → NADP+ + UDP-N-acetylmuramate | cytosol | 1.3.1.98 | k141_46_24 | -
UDP-N-acetylmuramoyl-L-alanine synthetase | L-Alanine + ATP + UDP-N-acetylmuramate → ADP + H+ + Phosphate + UDP-N-acetylmuramoyl-L-alanine | cytosol | 6.3.2.8 | k141_141_109 or k141_171_71 | -
UDP-N-acetylmuramoyl-L-alanyl-D-glutamate synthetase | ATP + D-Glutamate + UDP-N-acetylmuramoyl-L-alanine → ADP + H+ + Phosphate + UDP-N-acetylmuramoyl-L-alanyl-D-glutamate | cytosol | 6.3.2.9 | k141_171_71 | -
UDP-N-acetylmuramoyl-L-alanyl-D-glutamyl-meso-2,6-diaminopimelate synthetase | Meso-2,6-Diaminoheptanedioate + ATP + UDP-N-acetylmuramoyl-L-alanyl-D-glutamate → ADP + H+ + Phosphate + UDP-N-acetylmuramoyl-L-alanyl-D-gamma-glutamyl-meso-2,6-diaminopimelate | cytosol | 6.3.2.13 | k141_141_194 or k141_50_14 | -
UTP-glucose-1-phosphate uridylyltransferase (irreversible) | D-Glucose 1-phosphate + H+ + UTP → Diphosphate + UDPglucose | cytosol | 2.7.7.64, 2.7.7.9 | k141_171_31 or k141_92_37 | -
Glutamine-fructose-6-phosphate transaminase | D-Fructose 6-phosphate + L-Glutamine → D-Glucosamine 6-phosphate + L-Glutamate | cytosol | 2.6.1.16 | k141_141_60 or k141_18_79 | -
Phosphoglucosamine mutase | D-Glucosamine 1-phosphate ⇌ D-Glucosamine 6-phosphate | cytosol | 5.4.2.10 | k141_171_38 | -
Glutamate racemase | D-Glutamate ⇌ L-Glutamate | cytosol | 5.1.1.3 | k141_141_122 | -
Myo-inositol 1-phosphatase | H2O + 1D-myo-Inositol 1-phosphate → Myo-Inositol + Phosphate | cytosol | 3.1.3.25 | k141_18_183 | -
Undecaprenyl-diphosphatase | H2O + Undecaprenyl diphosphate → H+ + Phosphate + Undecaprenyl phosphate | cytosol | - | k141_141_33 | -
Undecaprenyl-diphosphatase (periplasm) | H2O + Undecaprenyl diphosphate → H+ + Phosphate + Undecaprenyl phosphate | extracellular space | - | k141_141_33 | -